2-Oxocarboxylic acid metabolism - Oncorhynchus gorbuscha (pink salmon)
KEGG pathway ogo01210
Organism: Oncorhynchus gorbuscha (pink salmon) (Eukaryotes > Animals > Fishes > other Teleostei)
The steps and any description are KEGG's general ones. This genome's genes are matched to them by orthology.
Class: Pathway map

2-Oxocarboxylic acids, also called 2-oxo acids and alpha-keto acids, are the most elementary set of metabolites that includes pyruvate (2-oxopropanoate), 2-oxobutanoate, oxaloacetate (2-oxosuccinate) and 2-oxoglutarate. This diagram illustrates the architecture of chain extension and modification reaction modules for 2-oxocarboxylic acids. The chain extension module RM001 is a tricarboxylic pathway where acetyl-CoA derived carbon is used to extend the chain length by one. The chain modification modules RM002 (including RM032) and RM033, together with a reductive amination step (RC00006 or RC00036), generate basic and branched-chain amino acids, respectively. The modification module RM030 is used in the biosynthesis of glucosinolates, a class of plant secondary metabolites, for conversion to oxime followed by addition of thio-glucose moiety. Furthermore, the chain extension from 2-oxoadipate to 2-oxosuberate is followed by coenzyme B biosynthesis in methonogenic archaea.

## Citrate cycle, first carbon oxidation, oxaloacetate => 2-oxoglutarate (module M00010, complete in this genome)
1) Oxaloacetate + Acetyl-CoA => Citrate. Citrate + CoA <=> Acetyl-CoA + H2O + Oxaloacetate (R00351, EC 2.3.3.1). Catalysed by citrate synthase: 124031032, 124032156, 124045970.
2) Citrate => Isocitrate. Citrate <=> cis-Aconitate + H2O (R01325, EC 4.2.1.3). Catalysed by aconitate hydratase: 123999334, aco1 (124014140), 124015535, 124038527, 124040152. Then: Isocitrate <=> cis-Aconitate + H2O (R01900, EC 4.2.1.3). Catalysed by aconitate hydratase: 123999334, aco1, 124015535, 124038527, 124040152. Alternatively: Citrate <=> Isocitrate (R01324, EC 4.2.1.3). Catalysed by aconitate hydratase: 123999334, aco1, 124015535, 124038527, 124040152.
3) Isocitrate => 2-Oxoglutarate. Isocitrate + NADP+ <=> Oxalosuccinate + NADPH + H+ (R01899, EC 1.1.1.42). Catalysed by isocitrate dehydrogenase: 124001239, 124027450, 124035432, 124036400, idh1 (124043964), 124048345. Then: Oxalosuccinate <=> 2-Oxoglutarate + CO2 (R00268, EC 1.1.1.42). Catalysed by isocitrate dehydrogenase: 124001239, 124027450, 124035432, 124036400, idh1, 124048345. Alternatively: Isocitrate + NADP+ <=> 2-Oxoglutarate + CO2 + NADPH + H+ (R00267, EC 1.1.1.42). Catalysed by isocitrate dehydrogenase: 124001239, 124027450, 124035432, 124036400, idh1, 124048345. Alternatively: Isocitrate + NAD+ <=> 2-Oxoglutarate + CO2 + NADH + H+ (R00709, EC 1.1.1.41). Catalysed by isocitrate dehydrogenase (NAD+): idh3b (124002911), 124026040, 124026083, 124032300, 124032440, 124046113.

## Further reactions
- 3-Methyl-2-oxobutanoic acid <=> L-Valine. L-Valine + 2-Oxoglutarate <=> 3-Methyl-2-oxobutanoic acid + L-Glutamate (R01214, EC 2.6.1.42). Catalysed by branched-chain amino acid aminotransferase: 123994607, 124000147, 124015857.
- (S)-3-Methyl-2-oxopentanoic acid <=> L-Isoleucine. L-Isoleucine + 2-Oxoglutarate <=> (S)-3-Methyl-2-oxopentanoic acid + L-Glutamate (R02199, EC 2.6.1.42). Catalysed by branched-chain amino acid aminotransferase: 123994607, 124000147, 124015857.
- L-Glutamate => N-Acetyl-L-glutamate. Acetyl-CoA + L-Glutamate <=> CoA + N-Acetyl-L-glutamate (R00259, EC 2.3.1.1). Catalysed by N-acetylglutamate synthase: nags (124016513).
- N-Acetylornithine => L-Ornithine. N-Acetylornithine + H2O <=> Acetate + L-Ornithine (R00669, EC 3.5.1.14). Catalysed by aminoacylase: 124003713.
- 2-Oxoglutarate <=> L-Glutamate. L-Alanine + 2-Oxoglutarate <=> Pyruvate + L-Glutamate (R00258, EC 2.6.1.2). Catalysed by alanine transaminase: si:ch211-217a12.1 (123991337), 123996472, 124009367, 124009368, 124009791, 124033862, 124035854, 124039577, 124041717.
- Links 2-Oxoglutarate + L-Phenylalanine and L-Glutamate + Phenylpyruvate. L-Phenylalanine + 2-Oxoglutarate <=> Phenylpyruvate + L-Glutamate (R00694, EC 2.6.1.1). Catalysed by aspartate aminotransferase, cytoplasmic: 124018279, got1l1 (124035212), 124038390, 124040336; aspartate aminotransferase, mitochondrial: 124000728, 124033711, 124035692, got2a (124036989).
- Links 2-Oxoglutarate + L-Tyrosine and L-Glutamate + 3-(4-Hydroxyphenyl)pyruvate. L-Tyrosine + 2-Oxoglutarate <=> 3-(4-Hydroxyphenyl)pyruvate + L-Glutamate (R00734, EC 2.6.1.1). Catalysed by aspartate aminotransferase, cytoplasmic: 124018279, got1l1, 124038390, 124040336; aspartate aminotransferase, mitochondrial: 124000728, 124033711, 124035692, got2a.
- 2-Oxoglutarate => Succinyl-CoA. 2-Oxoglutarate + CoA + NAD+ <=> Succinyl-CoA + CO2 + NADH + H+ (R08549, EC 1.2.1.105). Catalysed by 2-oxoglutarate dehydrogenase E1 component: 124007119, ogdha (124033985), ogdhb (124047716); dihydrolipoyl dehydrogenase: 124037598, 124039001; 2-oxoglutarate dehydrogenase E2 component (dihydrolipoamide succinyltransferase): 123995575, 124001339, dlst (124046452).
- 2-Oxoadipate => Glutaryl-CoA. 2-Oxoadipate + CoA + NAD+ <=> Glutaryl-CoA + CO2 + NADH + H+ (R01933, EC 1.2.1.-). Catalysed by dihydrolipoyl dehydrogenase: 124037598, 124039001; 2-oxoglutarate dehydrogenase E2 component (dihydrolipoamide succinyltransferase): 123995575, 124001339, dlst; 2-oxoadipate dehydrogenase E1 component: 124004706.
- 2-Oxoadipate <=> L-2-Aminoadipate. L-2-Aminoadipate + 2-Oxoglutarate <=> 2-Oxoadipate + L-Glutamate (R01939, EC 2.6.1.39). Catalysed by kynurenine/2-aminoadipate aminotransferase: 124014514.
- Pyruvate => Acetyl-CoA. Pyruvate + CoA + NAD+ <=> Acetyl-CoA + CO2 + NADH + H+ (R00209, EC 1.2.1.104). Catalysed by pyruvate dehydrogenase E1 component subunit alpha: 123991287, 124007013, 124039117; pyruvate dehydrogenase E1 component subunit beta: 124003533, pdhb (124024780); dihydrolipoyl dehydrogenase: 124037598, 124039001; pyruvate dehydrogenase E2 component (dihydrolipoyllysine-residue acetyltransferase): 124007560, 124015704.
- 3-Methyl-2-oxobutanoic acid => 2-Methylpropanoyl-CoA. 3-Methyl-2-oxobutanoic acid + CoA + NAD+ <=> 2-Methylpropanoyl-CoA + CO2 + NADH + H+ (R01210, EC 1.2.1.25). Catalysed by 2-oxoisovalerate dehydrogenase E1 component subunit alpha: bckdha (124006495); 2-oxoisovalerate dehydrogenase E1 component subunit beta: 123997519, 124005866; dihydrolipoyl dehydrogenase: 124037598, 124039001; 2-oxoisovalerate dehydrogenase E2 component (dihydrolipoyl transacylase): 123991354, 123997358.
- 2-Oxobutanoate <=> (S)-2-Aminobutanoate. (S)-2-Aminobutanoate + 2-Oxoglutarate <=> 2-Oxobutanoate + L-Glutamate (R10991, EC 2.6.1.42). Catalysed by branched-chain amino acid aminotransferase: 123994607, 124000147, 124015857.
- 2-Oxobutanoate <=> (S)-2-Aminobutanoate. L-Alanine + 2-Oxobutanoate <=> Pyruvate + (S)-2-Aminobutanoate (R10992, EC 2.6.1.44). Catalysed by alanine-glyoxylate transaminase / (R)-3-amino-2-methylpropionate-pyruvate transaminase: agxt2 (123999388).
- (S)-3-Methyl-2-oxopentanoic acid => (S)-2-Methylbutanoyl-CoA. (S)-3-Methyl-2-oxopentanoic acid + CoA + NAD+ <=> (S)-2-Methylbutanoyl-CoA + CO2 + NADH + H+ (R03171, EC 1.2.1.25). Catalysed by 2-oxoisovalerate dehydrogenase E1 component subunit alpha: bckdha; 2-oxoisovalerate dehydrogenase E1 component subunit beta: 123997519, 124005866; dihydrolipoyl dehydrogenase: 124037598, 124039001; 2-oxoisovalerate dehydrogenase E2 component (dihydrolipoyl transacylase): 123991354, 123997358.
- Oxaloacetate <=> L-Aspartate. L-Aspartate + 2-Oxoglutarate <=> Oxaloacetate + L-Glutamate (R00355, EC 2.6.1.1). Catalysed by aspartate aminotransferase, cytoplasmic: 124018279, got1l1, 124038390, 124040336; aspartate aminotransferase, mitochondrial: 124000728, 124033711, 124035692, got2a.
- 4-Methyl-2-oxopentanoate <=> L-Leucine. L-Leucine + 2-Oxoglutarate <=> 4-Methyl-2-oxopentanoate + L-Glutamate (R01090, EC 2.6.1.42). Catalysed by branched-chain amino acid aminotransferase: 123994607, 124000147, 124015857.
- 4-Methyl-2-oxopentanoate => 3-Methylbutanoyl-CoA. 4-Methyl-2-oxopentanoate + CoA + NAD+ <=> 3-Methylbutanoyl-CoA + CO2 + NADH + H+ (R01651, EC 1.2.1.25). Catalysed by 2-oxoisovalerate dehydrogenase E1 component subunit alpha: bckdha; 2-oxoisovalerate dehydrogenase E1 component subunit beta: 123997519, 124005866; dihydrolipoyl dehydrogenase: 124037598, 124039001; 2-oxoisovalerate dehydrogenase E2 component (dihydrolipoyl transacylase): 123991354, 123997358.
- L-Alanine <=> Pyruvate. L-Alanine + Glyoxylate <=> Pyruvate + Glycine (R00369, EC 2.6.1.44). Catalysed by alanine-glyoxylate transaminase / (R)-3-amino-2-methylpropionate-pyruvate transaminase: agxt2; alanine-glyoxylate transaminase / serine-glyoxylate transaminase / serine-pyruvate transaminase: agxta (123996542), agxtb (124010175).
- Links 2-Oxo-5-methylthiopentanoic acid and Homomethionine. 2-Oxo-5-methylthiopentanoic acid + L-Amino acid <=> Homomethionine + 2-Oxo acid (R08622, EC 2.6.1.-). Catalysed by branched-chain amino acid aminotransferase: 123994607, 124000147, 124015857.
- Links 2-Oxo-6-methylthiohexanoic acid and Dihomomethionine. 2-Oxo-6-methylthiohexanoic acid + L-Amino acid <=> Dihomomethionine + 2-Oxo acid (R08626, EC 2.6.1.-). Catalysed by branched-chain amino acid aminotransferase: 123994607, 124000147, 124015857.

## Modules complete in this genome
- Lysine degradation, lysine => saccharopine => acetoacetyl-CoA (M00032)
- Citrate cycle, first carbon oxidation, oxaloacetate => 2-oxoglutarate (M00010)
- Citrate cycle, second carbon oxidation, 2-oxoglutarate => oxaloacetate (M00011)
- Pyruvate oxidation, pyruvate => acetyl-CoA (M00307)

## Related pathways
- Citrate cycle (TCA cycle); Arginine biosynthesis; Alanine, aspartate and glutamate metabolism; Glycine, serine and threonine metabolism; Cysteine and methionine metabolism; Valine, leucine and isoleucine biosynthesis; Lysine degradation; Pyruvate metabolism; Propanoate metabolism
